A KEGG organism pathway
Organism: Leclercia sp. W6 (Prokaryotes > Bacteria > Enterobacteria > Leclercia)
The steps and any description are KEGG's general ones. This genome's genes are matched to them by orthology.

## Reaction sequence 1
Step 1: Pyruvate + Thiamin diphosphate => 2-(alpha-Hydroxyethyl)thiamine diphosphate. Pyruvate + Thiamin diphosphate <=> 2-(alpha-Hydroxyethyl)thiamine diphosphate + CO2 (R00014, EC 1.2.4.1). Catalysed by pyruvate dehydrogenase E1 component: aceE (DVA43_13925).
Step 2: 2-(alpha-Hydroxyethyl)thiamine diphosphate + Enzyme N6-(lipoyl)lysine <=> [Dihydrolipoyllysine-residue acetyltransferase] S-acetyldihydrolipoyllysine + Thiamin diphosphate (R03270, EC 1.2.4.1). Catalysed by pyruvate dehydrogenase E1 component: aceE.
Step 3: [Dihydrolipoyllysine-residue acetyltransferase] S-acetyldihydrolipoyllysine => Acetyl-CoA + Enzyme N6-(dihydrolipoyl)lysine. Acetyl-CoA + Enzyme N6-(dihydrolipoyl)lysine <=> CoA + [Dihydrolipoyllysine-residue acetyltransferase] S-acetyldihydrolipoyllysine (R02569, EC 2.3.1.12). Catalysed by pyruvate dehydrogenase E2 component (dihydrolipoyllysine-residue acetyltransferase): DVA43_13920.
* Alternative to steps 1-3: Pyruvate => Acetyl-CoA. Pyruvate + CoA + NAD+ <=> Acetyl-CoA + CO2 + NADH + H+ (R00209, EC 1.2.1.104). Catalysed by pyruvate dehydrogenase E1 component: aceE; dihydrolipoyl dehydrogenase: lpdA (DVA43_13915); pyruvate dehydrogenase E2 component (dihydrolipoyllysine-residue acetyltransferase): DVA43_13920. Alternatively: 2 Reduced ferredoxin + Acetyl-CoA + CO2 + 2 H+ <=> 2 Oxidized ferredoxin + Pyruvate + CoA (R01196, EC 1.2.7.1). Catalysed by pyruvate-ferredoxin/flavodoxin oxidoreductase: nifJ (DVA43_05170). Alternatively: Pyruvate + CoA + Oxidized flavodoxin <=> Acetyl-CoA + CO2 + Reduced flavodoxin (R10866, EC 1.2.8.1). Catalysed by pyruvate-ferredoxin/flavodoxin oxidoreductase: nifJ.
Step 4: Enzyme N6-(dihydrolipoyl)lysine <=> Enzyme N6-(lipoyl)lysine. Enzyme N6-(dihydrolipoyl)lysine + NAD+ <=> Enzyme N6-(lipoyl)lysine + NADH + H+ (R07618, EC 1.8.1.4). Catalysed by dihydrolipoyl dehydrogenase: lpdA.

## Reaction sequence 2
Step 1: Octanoyl-[acp] => [Lipoyl-carrier protein E2]-N6-octanoyl-L-lysine. Octanoyl-[acp] + Lipoyl-carrier protein E2 <=> [Lipoyl-carrier protein E2]-N6-octanoyl-L-lysine + Acyl-carrier protein (R12427, EC 2.3.1.181). Catalysed by lipoyl(octanoyl) transferase: DVA43_11660.
Step 2: [Lipoyl-carrier protein E2]-N6-octanoyl-L-lysine => Enzyme N6-(dihydrolipoyl)lysine. [Lipoyl-carrier protein E2]-N6-octanoyl-L-lysine + [Fe-S] cluster scaffold protein carrying a [4Fe-4S]2+ cluster + 2 S-Adenosyl-L-methionine + 2 Reduced [2Fe-2S] ferredoxin + 8 H+ <=> Enzyme N6-(dihydrolipoyl)lysine + [Fe-S] cluster scaffold protein + 2 Hydrogen sulfide + 4 Fe2+ + 2 L-Methionine + 2 5'-Deoxyadenosine + 2 Oxidized [2Fe-2S] ferredoxin (R12423, EC 2.8.1.8). Catalysed by lipoyl synthase: lipA (DVA43_11670).
Step 3: From the substrate of step 1: Octanoyl-[acp] => [Glycine cleavage system H]-N6-octanoyl-L-lysine. Octanoyl-[acp] + Glycine cleavage system H <=> [Glycine cleavage system H]-N6-octanoyl-L-lysine + Acyl-carrier protein (R12428, EC 2.3.1.181). Catalysed by lipoyl(octanoyl) transferase: DVA43_11660.
Step 4: [Glycine cleavage system H]-N6-octanoyl-L-lysine => Dihydrolipoylprotein. [Glycine cleavage system H]-N6-octanoyl-L-lysine + [Fe-S] cluster scaffold protein carrying a [4Fe-4S]2+ cluster + 2 S-Adenosyl-L-methionine + 2 Reduced [2Fe-2S] ferredoxin + 8 H+ <=> Dihydrolipoylprotein + [Fe-S] cluster scaffold protein + 2 Hydrogen sulfide + 4 Fe2+ + 2 L-Methionine + 2 5'-Deoxyadenosine + 2 Oxidized [2Fe-2S] ferredoxin (R12424, EC 2.8.1.8). Catalysed by lipoyl synthase: lipA.

## Reaction sequence 3
Step 1: Glycine + Lipoylprotein <=> [Protein]-S8-aminomethyldihydrolipoyllysine + CO2 (R03425, EC 1.4.4.2). Catalysed by glycine cleavage system P protein (glycine dehydrogenase): DVA43_22730.
Step 2: [Protein]-S8-aminomethyldihydrolipoyllysine + Tetrahydrofolate <=> Dihydrolipoylprotein + 5,10-Methylenetetrahydrofolate + Ammonia (R04125, EC 2.1.2.10). Catalysed by glycine cleavage system T protein (aminomethyltransferase): gcvT (DVA43_22720).
Step 3: Dihydrolipoylprotein <=> Lipoylprotein. Dihydrolipoylprotein + NAD+ <=> Lipoylprotein + NADH + H+ (R03815, EC 1.8.1.4). Catalysed by dihydrolipoyl dehydrogenase: lpdA.
Step 4: From the substrate of step 2: Glycine + Tetrahydrofolate => Ammonia + 5,10-Methylenetetrahydrofolate. Glycine + Tetrahydrofolate + NAD+ <=> 5,10-Methylenetetrahydrofolate + Ammonia + CO2 + NADH + H+ (R01221, EC 1.4.1.27). Catalysed by glycine cleavage system P protein (glycine dehydrogenase): DVA43_22730; dihydrolipoyl dehydrogenase: lpdA; glycine cleavage system T protein (aminomethyltransferase): gcvT; glycine cleavage system H protein: gcvH (DVA43_22725).

## Further reactions
* 2-Oxoglutarate + Thiamin diphosphate => 3-Carboxy-1-hydroxypropyl-ThPP. 2-Oxoglutarate + Thiamin diphosphate <=> 3-Carboxy-1-hydroxypropyl-ThPP + CO2 (R00621, EC 1.2.4.2). Catalysed by 2-oxoglutarate dehydrogenase E1 component: sucA (DVA43_11315).
* 3-Carboxy-1-hydroxypropyl-ThPP + Enzyme N6-(lipoyl)lysine <=> [Dihydrolipoyllysine-residue succinyltransferase] S-succinyldihydrolipoyllysine + Thiamin diphosphate (R03316, EC 1.2.4.2). Catalysed by 2-oxoglutarate dehydrogenase E1 component: sucA.
* [Dihydrolipoyllysine-residue succinyltransferase] S-glutaryldihydrolipoyllysine => Enzyme N6-(dihydrolipoyl)lysine + Glutaryl-CoA. Glutaryl-CoA + Enzyme N6-(dihydrolipoyl)lysine <=> CoA + [Dihydrolipoyllysine-residue succinyltransferase] S-glutaryldihydrolipoyllysine (R02571, EC 2.3.1.61). Catalysed by 2-oxoglutarate dehydrogenase E2 component (dihydrolipoamide succinyltransferase): DVA43_11310.
* [Dihydrolipoyllysine-residue succinyltransferase] S-succinyldihydrolipoyllysine => Succinyl-CoA + Enzyme N6-(dihydrolipoyl)lysine. Succinyl-CoA + Enzyme N6-(dihydrolipoyl)lysine <=> CoA + [Dihydrolipoyllysine-residue succinyltransferase] S-succinyldihydrolipoyllysine (R02570, EC 2.3.1.61). Catalysed by 2-oxoglutarate dehydrogenase E2 component (dihydrolipoamide succinyltransferase): DVA43_11310.
* (R)-Lipoate => Lipoyl-AMP. ATP + (R)-Lipoate <=> Diphosphate + Lipoyl-AMP (R07770, EC 6.3.1.20). Catalysed by lipoate---protein ligase: lplA (DVA43_14510).
* Octanoic acid => [Lipoyl-carrier protein E2]-N6-octanoyl-L-lysine. ATP + Octanoic acid + Lipoyl-carrier protein E2 <=> [Lipoyl-carrier protein E2]-N6-octanoyl-L-lysine + AMP + Diphosphate (R12429, EC 6.3.1.20). Catalysed by lipoate---protein ligase: lplA.
* (R)-Lipoate => Lipoylprotein. ATP + (R)-Lipoate + Glycine cleavage system H <=> Lipoylprotein + AMP + Diphosphate (R12433, EC 6.3.1.20). Catalysed by lipoate---protein ligase: lplA.
* Dihydrolipoate => Dihydrolipoyl-AMP. ATP + Dihydrolipoate <=> Dihydrolipoyl-AMP + Diphosphate (R12434). Catalysed by lipoate---protein ligase: lplA.
* (R)-Lipoate => Enzyme N6-(lipoyl)lysine. ATP + (R)-Lipoate + Lipoyl-carrier protein E2 <=> Enzyme N6-(lipoyl)lysine + AMP + Diphosphate (R12449, EC 6.3.1.20). Catalysed by lipoate---protein ligase: lplA.

The pathway described above: Lipoic acid metabolism - Leclercia sp. W6
KEGG pathway ley00785
Class: Metabolism > Metabolism of cofactors and vitamins

## Modules complete in this genome
* Glycine cleavage system (M00621)
* Pyruvate oxidation, pyruvate => acetyl-CoA (M00307)
* Lipoic acid biosynthesis, plants and bacteria, octanoyl-ACP => dihydrolipoyl-E2/H (M00881)
